N-glycan metabolism in Homo sapiens
Subsystem of blankName (saracardoso/Metabolic_Models), a genome-scale metabolic model of Homo sapiens. It holds 84 reactions and 69 genes.

1. MAR07274, EC 2.4.1.258
   dolichyl-phosphate-D-mannose + G00006 => dolichyl-phosphate + G10595 + H+  (endoplasmic reticulum)
   Genes: ALG3

2. MAR07261, EC 2.4.1.256
   dolichyl-phosphate + H2O => dolichol + Pi  (endoplasmic reticulum)
   Genes: ALG10

3. Dolichol Diffusion, Human (Uterus), EC 3.6.1.43
   dolichol [endoplasmic reticulum] <=> dolichol [cytosol]

4. MAR07263, EC 2.7.1.108
   CTP + dolichol => CDP + dolichyl-phosphate + H+  (cytosol)
   Genes: DOLK

5. MAR07264, EC 2.7.8.15
   dolichyl-phosphate + UDP-N-acetylglucosamine => N-acetyl-D-glucosaminyldiphosphodolichol + UMP  (cytosol)
   Genes: DPAGT1

6. MAR07265, EC 2.4.1.141
   N-acetyl-D-glucosaminyldiphosphodolichol + UDP-N-acetylglucosamine => H+ + N,N-chitobiosyldiphosphodolichol + UDP  (cytosol)
   Genes: ALG13 or ALG14

7. MAR07266, EC 2.4.1.142
   GDP-mannose + N,N-chitobiosyldiphosphodolichol => beta-D-mannosyldiacetylchitobiosyldiphosphodolichol + GDP + H+  (cytosol)
   Genes: ALG1

8. MAR07267, EC 2.4.1.132
   beta-D-mannosyldiacetylchitobiosyldiphosphodolichol + GDP-mannose => alpha-D-mannosyl-beta-D-mannosyl-diacetylchitobiosyldiphosphodolichol + GDP + H+  (cytosol)
   Genes: ALG2

9. MAR07268, EC 2.4.1.257
   alpha-D-mannosyl-beta-D-mannosyl-diacetylchitobiosyldiphosphodolichol + GDP-mannose => G00005 + GDP + H+  (cytosol)
   Genes: ALG2

10. MAR07269, EC 2.4.1.131
   G00005 + GDP-mannose => G10526 + GDP + H+  (cytosol)
   Genes: ALG11

11. MAR07270, EC 2.4.1.131
   G10526 + GDP-mannose => G00006 + GDP + H+  (cytosol)
   Genes: ALG11

12. MAR07271, EC 2.4.1.83
   dolichyl-phosphate + GDP-mannose => dolichyl-phosphate-D-mannose + GDP  (cytosol)
   Genes: (DPM1 and DPM2 and DPM3) or ALG12

13. UDPglucose:Dolichyl-Phosphate Beta-D-Glucosyltransferase (Liver), EC 2.4.1.117
   dolichyl-phosphate + UDP-glucose => UDP + dolichyl-D-glucosyl-phosphate  (cytosol)
   Genes: ALG5
   Evidence: PMID 8280060

14. Dolichyl Beta-D-Glucosyl Phosphate Flippase (Liver)
   dolichyl-D-glucosyl-phosphate [cytosol] => dolichyl-D-glucosyl-phosphate [endoplasmic reticulum]
   Evidence: PMID 12137737

15. MAR07279, EC 2.4.1.267
   dolichyl-D-glucosyl-phosphate + G00007 => dolichyl-phosphate + G10598 + H+  (endoplasmic reticulum)
   Genes: ALG6

16. MAR07278, EC 2.4.1.117
   dolichyl-phosphate + UDP-glucose => dolichyl-D-glucosyl-phosphate + UDP  (endoplasmic reticulum)
   Genes: ALG5

17. MAR07280, EC 2.4.1.265
   dolichyl-D-glucosyl-phosphate + G10598 => dolichyl-phosphate + G10599 + H+  (endoplasmic reticulum)
   Genes: ALG8

18. MAR07281, EC 2.4.1.256
   dolichyl-D-glucosyl-phosphate + G10599 => (Glc)3 (GlcNAc)2 (Man)9 (PP-Dol)1 + dolichyl-phosphate + H+  (endoplasmic reticulum)
   Genes: ALG10 or ALG10B or ALG8

19. MAR07285, EC 2.4.99.18
   (Glc)3 (GlcNAc)2 (Man)9 (PP-Dol)1 + [protein]-L-asparagine => (alpha-D-Glucosyl)3-(alpha-D-mannosyl)8-beta-D-mannosyl-diacetylchitobiosyl-L-asparagine (protein) + dolichyl-diphosphate + H+  (endoplasmic reticulum)
   Genes: (RPN2 and DAD1 and STT3A and RPN1 and DDOST) or (TUSC3 and RPN2 and DAD1 and STT3B and RPN1 and DDOST)

20. MAR07286, EC 3.2.1.106
   (alpha-D-Glucosyl)3-(alpha-D-mannosyl)8-beta-D-mannosyl-diacetylchitobiosyl-L-asparagine (protein) + H2O => (alpha-D-Glucosyl)2-(alpha-D-mannosyl)8-beta-D-mannosyl-diacetylchitobiosyl-L-asparagine (protein) + glucose  (endoplasmic reticulum)
   Genes: MOGS

21. MAR07287, EC 3.2.1.84
   (alpha-D-Glucosyl)2-(alpha-D-mannosyl)8-beta-D-mannosyl-diacetylchitobiosyl-L-asparagine (protein) + H2O => (alpha-D-Glucosyl)-(alpha-D-mannosyl)8-beta-D-mannosyl-diacetylchitobiosyl-L-asparagine (protein) + glucose  (endoplasmic reticulum)
   Genes: GANAB

22. MAR07288
   (alpha-D-Glucosyl)-(alpha-D-mannosyl)8-beta-D-mannosyl-diacetylchitobiosyl-L-asparagine (protein) + H2O => glucosyl-(alpha-D-mannosyl)7-beta-D-mannosyl-diacetylchitobiosyl-L-asparagine, isoform C (protein) + mannose  (endoplasmic reticulum) Closed in the default model.

23. MAR07291, EC 3.2.1.113
   glucosyl-(alpha-D-mannosyl)7-beta-D-mannosyl-diacetylchitobiosyl-L-asparagine, isoform C (protein) + H2O => glucosyl-(alpha-D-mannosyl)6-beta-D-mannosyl-diacetylchitobiosyl-L-asparagine (protein) + mannose  (endoplasmic reticulum)
   Genes: MAN1A1 or MAN1C1 or MAN1B1 or MAN1A2 Closed in the default model.

24. MAR07289, EC 3.2.1.113
   (alpha-D-Glucosyl)-(alpha-D-mannosyl)8-beta-D-mannosyl-diacetylchitobiosyl-L-asparagine (protein) + H2O => glucosyl-(alpha-D-mannosyl)7-beta-D-mannosyl-diacetylchitobiosyl-L-asparagine, isoform B (protein) + mannose  (endoplasmic reticulum)
   Genes: MAN1A1 or MAN1C1 or MAN1B1 or MAN1A2

25. MAR07292
   glucosyl-(alpha-D-mannosyl)7-beta-D-mannosyl-diacetylchitobiosyl-L-asparagine, isoform B (protein) + H2O => glucosyl-(alpha-D-mannosyl)6-beta-D-mannosyl-diacetylchitobiosyl-L-asparagine (protein) + mannose  (endoplasmic reticulum)

26. MAR07290
   (alpha-D-Glucosyl)-(alpha-D-mannosyl)8-beta-D-mannosyl-diacetylchitobiosyl-L-asparagine (protein) + H2O => (alpha-D-mannosyl)8-beta-D-mannosyl-diacetylchitobiosyl-L-asparagine (protein) + glucose  (endoplasmic reticulum) Closed in the default model.

27. MAR07293, EC 3.2.1.113
   (alpha-D-mannosyl)8-beta-D-mannosyl-diacetylchitobiosyl-L-asparagine (protein) + H2O => (alpha-D-mannosyl)7-beta-D-mannosyl-diacetylchitobiosyl-L-asparagine, isoform B (protein) + mannose  (endoplasmic reticulum)
   Genes: MAN1A1 or MAN1C1 or MAN1B1 or MAN1A2 Closed in the default model.

28. MAR08691
   dolichyl-diphosphate + H2O => dolichyl-phosphate + H+ + Pi  (endoplasmic reticulum)
   Genes: DOLPP1

29. MAR08692
   dolichyl-D-glucosyl-phosphate + H2O => dolichyl-phosphate + glucose + H+  (endoplasmic reticulum) Closed in the default model.

30. MAR07275, EC 2.4.1.259
   dolichyl-phosphate-D-mannose + G10595 => dolichyl-phosphate + G10596 + H+  (endoplasmic reticulum)
   Genes: (DPM1 and DPM2 and DPM3) or ALG9

31. MAR07276, EC 2.4.1.260
   dolichyl-phosphate-D-mannose + G10596 => dolichyl-phosphate + G10597 + H+  (endoplasmic reticulum)
   Genes: ALG12 or ALG3

32. MAR07277, EC 2.4.1.261
   dolichyl-phosphate-D-mannose + G10597 => dolichyl-phosphate + G00007 + H+  (endoplasmic reticulum)
   Genes: ALG9

33. MAR07301
   (alpha-D-Glucosyl)3-(alpha-D-mannosyl)8-beta-D-mannosyl-diacetylchitobiosyl-L-asparagine (protein) + 4 H2O => (alpha-D-mannosyl)7-beta-D-mannosyl-diacetylchitobiosyl-L-asparagine, isoform A (protein) + 3 glucose + mannose  (Golgi apparatus) Closed in the default model.

34. MAR07310, EC 3.2.1.113
   (alpha-D-mannosyl)7-beta-D-mannosyl-diacetylchitobiosyl-L-asparagine, isoform A (protein) + H2O => (alpha-D-mannosyl)6-beta-D-mannosyl-diacetylchitobiosyl-L-asparagine (protein) (A) + mannose  (Golgi apparatus)
   Genes: MAN1A1 or MAN1C1 or MAN1B1 or MAN1A2 Closed in the default model.

35. MAR07315, EC 3.2.1.113
   (alpha-D-mannosyl)6-beta-D-mannosyl-diacetylchitobiosyl-L-asparagine (protein) (A) + H2O => (alpha-D-mannosyl)5-beta-D-mannosyl-diacetylchitobiosyl-L-asparagine (protein) (C) + mannose  (Golgi apparatus)
   Genes: MAN1A1 or MAN1C1 or MAN1B1 or MAN1A2 Closed in the default model.

36. MAR07320, EC 3.2.1.113
   (alpha-D-mannosyl)5-beta-D-mannosyl-diacetylchitobiosyl-L-asparagine (protein) (C) + H2O => (alpha-D-mannosyl)4-beta-D-mannosyl-diacetylchitobiosyl-L-asparagine (protein) + mannose  (Golgi apparatus)
   Genes: MAN1A1 or MAN1C1 or MAN1B1 or MAN1A2 Closed in the default model.

37. MAR07323, EC 2.4.1.101
   (alpha-D-mannosyl)4-beta-D-mannosyl-diacetylchitobiosyl-L-asparagine (protein) + UDP-N-acetylglucosamine => H+ + nm4masn + UDP  (Golgi apparatus)
   Genes: MGAT1

38. MAR07324, EC 3.2.1.114
   2 H2O + nm4masn => 2 mannose + nm2masn  (Golgi apparatus)
   Genes: MAN2A1 or MAN2A2

39. MAR07325, EC 2.4.1.143
   nm2masn + UDP-N-acetylglucosamine => H+ + n2m2masn + UDP  (Golgi apparatus)
   Genes: MGAT2

40. MAR07326, EC 2.4.1.144
   n2m2masn + UDP-N-acetylglucosamine => H+ + n2m2nmasn + UDP  (Golgi apparatus)
   Genes: MGAT3

41. MAR07327, EC 2.4.1.145
   n2m2masn + UDP-N-acetylglucosamine => G00020 + H+ + UDP  (Golgi apparatus)
   Genes: MGAT4A or MGAT4B or MGAT4C

42. MAR07328, EC 2.4.1.155
   G00020 + UDP-N-acetylglucosamine => G00021 + H+ + UDP  (Golgi apparatus)
   Genes: MGAT5

43. MAR07329, EC 2.4.1.201
   G00021 + UDP-N-acetylglucosamine => G00022 + H+ + UDP  (Golgi apparatus)
   Genes: MGAT4C
   Evidence: PMID 10570912

44. MAR07332, EC 2.4.1.68
   GDP-L-fucose + n2m2masn => fn2m2masn + GDP + H+  (Golgi apparatus)
   Genes: FUT8

45. MAR07333, EC 2.4.1.38
   fn2m2masn + 2 UDP-galactose => 2 H+ + l2fn2m2masn + 2 UDP  (Golgi apparatus)
   Genes: B4GALT1 or B4GALT2 or B4GALT5 or B4GALT3

46. MAR07334, EC 2.4.99.1
   2 CMP-N-acetylneuraminate + l2fn2m2masn => 2 CMP + 2 H+ + PA6  (Golgi apparatus)
   Genes: ST6GAL1 or ST6GAL2 Closed in the default model.

47. MAR08693, EC 2.4.1.145
   n2m2masn + UDP-N-acetylglucosamine => H+ + n3m2masn + UDP  (Golgi apparatus)
   Genes: MGAT4A or MGAT4B or MGAT4C

48. MAR08694, EC 2.4.1.155
   n3m2masn + UDP-N-acetylglucosamine => H+ + n4m2masn + UDP  (Golgi apparatus)
   Genes: MGAT5

49. MAR08695
   n4m2masn + UDP-N-acetylglucosamine => H+ + n5m2masn + UDP  (Golgi apparatus)

50. MAR07313, EC 3.2.1.113
   (alpha-D-mannosyl)7-beta-D-mannosyl-diacetylchitobiosyl-L-asparagine, isoform A (protein) + H2O => (alpha-D-mannosyl)6-beta-D-mannosyl-diacetylchitobiosyl-L-asparagine (protein) (C) + mannose  (Golgi apparatus)
   Genes: MAN1A1 or MAN1C1 or MAN1B1 or MAN1A2 Closed in the default model.

51. MAR07319, EC 3.2.1.113
   (alpha-D-mannosyl)6-beta-D-mannosyl-diacetylchitobiosyl-L-asparagine (protein) (C) + H2O => (alpha-D-mannosyl)5-beta-D-mannosyl-diacetylchitobiosyl-L-asparagine (protein) (C) + mannose  (Golgi apparatus)
   Genes: MAN1A1 or MAN1C1 or MAN1B1 or MAN1A2 Closed in the default model.

52. MAR07302
   (alpha-D-Glucosyl)2-(alpha-D-mannosyl)8-beta-D-mannosyl-diacetylchitobiosyl-L-asparagine (protein) + 3 H2O => (alpha-D-mannosyl)7-beta-D-mannosyl-diacetylchitobiosyl-L-asparagine, isoform A (protein) + 2 glucose + mannose  (Golgi apparatus) Closed in the default model.

53. MAR07303
   (alpha-D-Glucosyl)-(alpha-D-mannosyl)8-beta-D-mannosyl-diacetylchitobiosyl-L-asparagine (protein) + 2 H2O => (alpha-D-mannosyl)7-beta-D-mannosyl-diacetylchitobiosyl-L-asparagine, isoform A (protein) + glucose + mannose  (Golgi apparatus) Closed in the default model.

54. MAR07304
   glucosyl-(alpha-D-mannosyl)7-beta-D-mannosyl-diacetylchitobiosyl-L-asparagine, isoform C (protein) + 2 H2O => (alpha-D-mannosyl)6-beta-D-mannosyl-diacetylchitobiosyl-L-asparagine (protein) (C) + glucose + mannose  (Golgi apparatus) Closed in the default model.

55. MAR07305
   glucosyl-(alpha-D-mannosyl)7-beta-D-mannosyl-diacetylchitobiosyl-L-asparagine, isoform B (protein) + 2 H2O => (alpha-D-mannosyl)6-beta-D-mannosyl-diacetylchitobiosyl-L-asparagine (protein) (B2) + glucose + mannose  (Golgi apparatus) Closed in the default model.

56. MAR07317, EC 3.2.1.113
   (alpha-D-mannosyl)6-beta-D-mannosyl-diacetylchitobiosyl-L-asparagine (protein) (B2) + H2O => (alpha-D-mannosyl)5-beta-D-mannosyl-diacetylchitobiosyl-L-asparagine (protein) (B1) + mannose  (Golgi apparatus)
   Genes: MAN1A1 or MAN1C1 or MAN1B1 or MAN1A2 Closed in the default model.

57. MAR07321, EC 3.2.1.113
   (alpha-D-mannosyl)5-beta-D-mannosyl-diacetylchitobiosyl-L-asparagine (protein) (B1) + H2O => (alpha-D-mannosyl)4-beta-D-mannosyl-diacetylchitobiosyl-L-asparagine (protein) + mannose  (Golgi apparatus)
   Genes: MAN1A1 or MAN1C1 or MAN1B1 or MAN1A2

58. MAR07318, EC 3.2.1.113
   (alpha-D-mannosyl)6-beta-D-mannosyl-diacetylchitobiosyl-L-asparagine (protein) (B2) + H2O => (alpha-D-mannosyl)5-beta-D-mannosyl-diacetylchitobiosyl-L-asparagine (protein) (B2) + mannose  (Golgi apparatus)
   Genes: MAN1A1 or MAN1C1 or MAN1B1 or MAN1A2 Closed in the default model.

59. MAR07322, EC 3.2.1.113
   (alpha-D-mannosyl)5-beta-D-mannosyl-diacetylchitobiosyl-L-asparagine (protein) (B2) + H2O => (alpha-D-mannosyl)4-beta-D-mannosyl-diacetylchitobiosyl-L-asparagine (protein) + mannose  (Golgi apparatus)
   Genes: MAN1A1 or MAN1C1 or MAN1B1 or MAN1A2 Closed in the default model.

60. MAR07306
   glucosyl-(alpha-D-mannosyl)6-beta-D-mannosyl-diacetylchitobiosyl-L-asparagine (protein) + 2 H2O => (alpha-D-mannosyl)5-beta-D-mannosyl-diacetylchitobiosyl-L-asparagine (protein) (B1) + glucose + mannose  (Golgi apparatus)

61. MAR07308, EC 3.2.1.113
   (alpha-D-mannosyl)8-beta-D-mannosyl-diacetylchitobiosyl-L-asparagine (protein) + H2O => (alpha-D-mannosyl)7-beta-D-mannosyl-diacetylchitobiosyl-L-asparagine, isoform A (protein) + mannose  (Golgi apparatus)
   Genes: MAN1A1 or MAN1C1 or MAN1B1 or MAN1A2 Closed in the default model.

62. MAR07309, EC 3.2.1.113
   (alpha-D-mannosyl)8-beta-D-mannosyl-diacetylchitobiosyl-L-asparagine (protein) + H2O => (alpha-D-mannosyl)7-beta-D-mannosyl-diacetylchitobiosyl-L-asparagine, isoform C (protein) + mannose  (Golgi apparatus)
   Genes: MAN1A1 or MAN1C1 or MAN1B1 or MAN1A2 Closed in the default model.

63. MAR07314, EC 3.2.1.113
   (alpha-D-mannosyl)7-beta-D-mannosyl-diacetylchitobiosyl-L-asparagine, isoform C (protein) + H2O => (alpha-D-mannosyl)6-beta-D-mannosyl-diacetylchitobiosyl-L-asparagine (protein) (C) + mannose  (Golgi apparatus)
   Genes: MAN1A1 or MAN1C1 or MAN1B1 or MAN1A2 Closed in the default model.

64. MAR07311, EC 3.2.1.113
   (alpha-D-mannosyl)7-beta-D-mannosyl-diacetylchitobiosyl-L-asparagine, isoform B (protein) + H2O => (alpha-D-mannosyl)6-beta-D-mannosyl-diacetylchitobiosyl-L-asparagine (protein) (B1) + mannose  (Golgi apparatus)
   Genes: MAN1A1 or MAN1C1 or MAN1B1 or MAN1A2 Closed in the default model.

65. MAR07316, EC 3.2.1.113
   (alpha-D-mannosyl)6-beta-D-mannosyl-diacetylchitobiosyl-L-asparagine (protein) (B1) + H2O => (alpha-D-mannosyl)5-beta-D-mannosyl-diacetylchitobiosyl-L-asparagine (protein) (B1) + mannose  (Golgi apparatus)
   Genes: MAN1A1 or MAN1C1 or MAN1B1 or MAN1A2 Closed in the default model.

66. MAR07312, EC 3.2.1.113
   (alpha-D-mannosyl)7-beta-D-mannosyl-diacetylchitobiosyl-L-asparagine, isoform B (protein) + H2O => (alpha-D-mannosyl)6-beta-D-mannosyl-diacetylchitobiosyl-L-asparagine (protein) (B2) + mannose  (Golgi apparatus)
   Genes: MAN1A1 or MAN1C1 or MAN1B1 or MAN1A2 Closed in the default model.

67. MAR07580, EC 3.2.1.51
   H2O + PA6 => 6-deoxy-L-galactose + de-Fuc form of PA6  (extracellular)
   Genes: FUCA2 or FUCA1 Closed in the default model.

68. MAR07582, EC 3.2.1.51
   H2O + PA6 => 6-deoxy-L-galactose + de-Fuc form of PA6  (lysosome)
   Genes: FUCA2 or FUCA1 Closed in the default model.

69. MAR07574, EC 3.5.1.26
   de-Fuc form of PA6 + H2O => [protein]-L-asparagine + de-Fuc form of PA6 (wo peptide linkage)  (lysosome)
   Genes: AGA

70. MAR07575, EC 3.2.1.96
   de-Fuc form of PA6 (wo peptide linkage) + H2O => de-Fuc, GlcNAc removed PA6 (wo peptide linkage) + N-acetylglucosamine  (lysosome)
   Genes: ENGASE

71. MAR07576, EC 3.4.16.5, 3.2.1.18, 3.2.1.23
   de-Fuc, GlcNAc removed PA6 (wo peptide linkage) + 2 H2O => l2n2m2mn + 2 N-acetylneuraminate  (lysosome)
   Genes: CTSA or NEU2 or NEU3 or GLB1 or NEU4 or NEU1

72. MAR07577, EC 3.1.6.4, 3.2.1.18, 3.2.1.23, 3.4.16.5
   2 H2O + l2n2m2mn => 2 galactose + n2m2mn  (lysosome)
   Genes: CTSA and GALNS and GLB1 and NEU1

73. MAR07578, EC 3.2.1.52
   2 H2O + n2m2mn => (alpha-D-mannosyl)2-beta-D-mannosyl-N-acetylglucosamine + 2 N-acetylglucosamine  (lysosome)
   Genes: HEXB or HEXD or HEXA

74. MAR07428, EC 3.2.1.24
   (alpha-D-mannosyl)2-beta-D-mannosyl-N-acetylglucosamine + 2 H2O => beta-1,4-mannose-N-acetylglucosamine + 2 mannose  (lysosome)
   Genes: MAN2B2 or MAN2B1 or MAN2C1

75. MAR07429, EC 3.2.1.25
   beta-1,4-mannose-N-acetylglucosamine + H2O => mannose + N-acetylglucosamine  (lysosome)
   Genes: MANBA

76. MAR07585, EC 3.5.1.26
   H2O + n2m2nmasn => [protein]-L-asparagine + n2m2nm  (lysosome)
   Genes: AGA

77. MAR07586
   H2O + n2m2nm => n2m2nmn + N-acetylglucosamine  (lysosome)
   Genes: ENGASE

78. MAR07587, EC 3.2.1.52
   3 H2O + n2m2nmn => (alpha-D-mannosyl)2-beta-D-mannosyl-N-acetylglucosamine + 3 N-acetylglucosamine  (lysosome)
   Genes: HEXB or HEXD or HEXA

79. MAR01532, EC 2.5.1.10
   PPi + trans,trans,cis-geranyl-geranyl-pp <=> dimethylallyl-PP + farnesyl-PP  (cytosol)
   Genes: GGPS1 or FDPS
   Evidence: PMID 9741684, 9054372

80. Farnesyltranstransferase (Trans, Trans, Cis-Geranylgeranyl Diphosphate-Generating), EC 6.3.2.17
   farnesyl-PP + isopentenyl-pPP => PPi + trans,trans,cis-geranyl-geranyl-pp  (cytosol) Closed in the default model.

81. MAR07254, EC 2.5.1.87
   16 isopentenyl-pPP + trans,trans,cis-geranyl-geranyl-pp => dehydrodolichol-diphosphate + 16 PPi  (cytosol)
   Genes: DHDDS

82. MAR07258
   dehydrodolichol-diphosphate + H2O => dehydrodolichol-phosphate + H+ + Pi  (cytosol)

83. MAR07259
   dehydrodolichol-phosphate + H2O => dehydrodolichol + Pi  (cytosol)

84. MAR07260
   dehydrodolichol + H+ + NADPH => dolichol + NADP+  (cytosol)